Tryptophan metabolism in an organism or community that the file does not name
Subsystem of acAMD-5_SEED_model (celawson87/reverseEcology), a genome-scale metabolic model of an organism or community that the file does not name. It holds 3 reactions and 3 genes.
The model file names no subsystems; reactions are grouped by the subsystem or pathway that their identifiers have in BiGG, VMH, KEGG or MetaCyc, so a group may be only a fragment of its pathway.

- L-Tryptophan + H+ => Tryptamine + CO2 in the cytosol_0. L-Tryptophan decarboxy-lyase (EC 4.1.1.28), encoded by acAMD-5_CDS_755.
- L-Tryptophan + O2 => N-Formylkynurenine in the cytosol_0. L-tryptophan:oxygen 2,3-oxidoreductase (decyclizing) (EC 1.13.11.11), encoded by acAMD-5_CDS_852.
- H2O + N-Formylkynurenine <=> H+ + L-Kynurenine + Formate in the cytosol_0. N-Formyl-L-kynurenine amidohydrolase (EC 3.5.1.9), encoded by acAMD-5_CDS_189.